138 (SBRG/bigg_models): Valine, Leucine, and Isoleucine Metabolism
Organism: an organism or community that the file does not name
16 reactions and 15 genes.

reaction | equation | compartment | EC | gene rule | PMID
Dihydroxy-acid dehydratase (2,3-dihydroxy-3-methylbutanoate) | (R)-2,3-Dihydroxy-3-methylbutanoate => H2O + 3-Methyl-2-oxobutanoate | cytosol | 4.2.1.9 | ECO103_4393 | -
2-isopropylmalate synthase | Acetyl-CoA + 3-Methyl-2-oxobutanoate + H2O => 3-Carboxy-3-hydroxy-4-methylpentanoate + H+ + CoA | cytosol | 2.3.3.13 | ECO103_0076 | -
2-isopropylmalate hydratase | H2O + 2-Isopropylmaleate <=> 3-Carboxy-3-hydroxy-4-methylpentanoate | cytosol | 4.2.1.33 | ECO103_0073 and ECO103_0074 | -
Valine transaminase | L-Valine + 2-Oxoglutarate <=> L-Glutamate + 3-Methyl-2-oxobutanoate | cytosol | 2.6.1.42, 2.6.1.6 | ECO103_4394 | -
Valine-pyruvate aminotransferase | L-Alanine + 3-Methyl-2-oxobutanoate <=> L-Valine + Pyruvate | cytosol | 2.6.1.66 | ECO103_4662 | -
2-aceto-2-hydroxybutanoate synthase | Pyruvate + 2-Oxobutanoate + H+ => (S)-2-Aceto-2-hydroxybutanoate + CO2 | cytosol | 2.2.1.6 | (ilvN and ECO103_4487) or (ECO103_0079 and ECO103_0080) | -
Ketol-acid reductoisomerase (2-Acetolactate) | H+ + (S)-2-Aceto-2-hydroxybutanoate + NADPH <=> (R)-2,3-Dihydroxy-3-methylpentanoate + NADP+ | cytosol | 1.1.1.86 | ECO103_4390 | -
Dihydroxy-acid dehydratase (2,3-dihydroxy-3-methylpentanoate) | (R)-2,3-Dihydroxy-3-methylpentanoate => (S)-3-Methyl-2-oxopentanoate + H2O | cytosol | 4.2.1.9 | ECO103_4393 | -
Isoleucine transaminase | L-Isoleucine + 2-Oxoglutarate <=> L-Glutamate + (S)-3-Methyl-2-oxopentanoate | cytosol | 2.6.1.42 | ECO103_4394 | -
Leucine transaminase (irreversible) | 4-Methyl-2-oxopentanoate + L-Glutamate => L-Leucine + 2-Oxoglutarate | cytosol | 2.6.1.42, 2.6.1.6, 2.6.1.67 | ECO103_4394 or ECO103_4803 | -
Acetolactate synthase | H+ + 2 Pyruvate => CO2 + (S)-2-Acetolactate | cytosol | 2.2.1.6 | (ilvN and ECO103_4487) or (ECO103_0079 and ECO103_0080) | -
Ketol-acid reductoisomerase (2,3-dihydroxy-3-methylbutanoate) | NADP+ + (R)-2,3-Dihydroxy-3-methylbutanoate <=> (S)-2-Acetolactate + H+ + NADPH | cytosol | 1.1.1.383, 1.1.1.86 | ECO103_4390 | -
3-isopropylmalate dehydrogenase | NAD+ + 3-Carboxy-2-hydroxy-4-methylpentanoate => H+ + NADH + 3-Carboxy-4-methyl-2-oxopentanoate | cytosol | 1.1.1.85 | ECO103_0075 | -
2-Oxo-4-methyl-3-carboxypentanoate decarboxylation | 3-Carboxy-4-methyl-2-oxopentanoate + H+ => CO2 + 4-Methyl-2-oxopentanoate | cytosol | 1.1.1.85 | none (spontaneous) | -
3-isopropylmalate dehydratase | 3-Carboxy-2-hydroxy-4-methylpentanoate <=> H2O + 2-Isopropylmaleate | cytosol | 4.2.1.33 | ECO103_0073 and ECO103_0074 | -
L-threonine deaminase | L-Threonine => Ammonium + 2-Oxobutanoate | cytosol | 4.3.1.19 | ECO103_3864 or ECO103_4392 | -

Genes: ilvN, ECO103_4487, ECO103_0079, ECO103_0080, ECO103_4393, ECO103_4394, ECO103_0075, ECO103_0073, ECO103_0074, ECO103_0076, ECO103_4390, ECO103_4803, ECO103_3864, ECO103_4392, ECO103_4662